Reactions with no subsystem in Arcobacter butzleri (strain RM4018) (part 2 of 4)
Subsystem of Path2Models BMID000000140660, a genome-scale metabolic model of Arcobacter butzleri (strain RM4018). It holds 628 reactions and 335 genes.

157. MNXR62414_i, EC 1.2.1.3
   2 H(+) + NADH(2-) + (2-trans-6-trans)-farnesoate ⇌ (2E,6E)-farnesal + H2O + NAD(+)  (intracellular)

158. MNXR24001_i, EC 1.2.1.3
   H2O + NAD(+) + 3-dimethylsulfoniopropionaldehyde ⇌ 2 H(+) + NADH(2-) + S,S-dimethyl-beta-propiothetin  (intracellular)
   Genes: MetaCyc_GHWO_377_MONOMER

159. MNXR22555_i, EC 1.2.1.3
   H2O + D-glyceraldehyde 3-phosphate + NAD(+) ⇌ 2 H(+) + NADH(2-) + 3-phospho-D-glycerate  (intracellular)
   Genes: MetaCyc_GHWO_377_MONOMER

160. MNXR22348_i
   NADH(2-) + H2O ⇌ (6S)-6beta-hydroxy-1,4,5,6-tetrahydronicotinamide adenine dinucleotide  (intracellular)

161. MNXR64215_i, EC 1.1.1.-
   H2O + 2 NAD(+) + UDP-N-acetyl-alpha-D-mannosamine ⇌ 3 H(+) + 2 NADH(2-) + UDP-N-acetyl-beta-D-mannosaminouronate  (intracellular)
   Genes: MetaCyc_GHWO_659_MONOMER

162. MNXR56888_i, EC 2.4.1.180
   H(+) + UDP + beta-D-ManNAcA-(1->4)-alpha-D-GlcNAc-1-diphospho-ditrans,octacis-undecaprenol ⇌ N-acetyl-D-glucosaminyldiphospho-ditrans,octacis-undecaprenol + UDP-N-acetyl-beta-D-mannosaminouronate  (intracellular)

163. UDP-N-acetyl-D-glucosamine:undecaprenyl-phosphate N-acetyl-D-glucosamine phosphotransferase, EC 2.7.8.33
   UDP-N-acetyl-alpha-D-glucosamine(2-) + ditrans,octacis-undecaprenyl phosphate ⇌ N-acetyl-D-glucosaminyldiphospho-ditrans,octacis-undecaprenol + UMP(2-)  (intracellular)
   Genes: MetaCyc_GHWO_678_MONOMER

164. MNXR37391_i, EC 2.7.8.13
   ditrans,octacis-undecaprenyl phosphate + UDP-N-acetylmuramoyl-L-alanyl-γ-D-glutamyl-L-lysyl-D-alanine ⇌ N-acetylmuramoyl-L-alanyl-γ-D-glutamyl-L-lysyl- D-alanyl-diphosphoundecaprenol + UMP(2-)  (intracellular)
   Genes: MetaCyc_GHWO_1897_MONOMER

165. MNXR62354_i, EC 2.4.1.227
   H(+) + N-acetylmuramoyl-L-alanyl-D-glutamyl-L-lysyl-D-alanine-diphosphoundecaprenyl-N-acetylglucosamine + UDP ⇌ N-acetylmuramoyl-L-alanyl-γ-D-glutamyl-L-lysyl- D-alanyl-diphosphoundecaprenol + UDP-N-acetyl-alpha-D-glucosamine(2-)  (intracellular)
   Genes: MetaCyc_GHWO_1907_MONOMER

166. MNXR62270_i, EC 2.4.1.227
   H(+) + N-acetylglucosamine--N-acetylmuramyl-(pentapeptide) pyrophosphoryl-decaprenol + UDP ⇌ N-acetylmuramoyl-pentapeptide-diphospho-decaprenol + UDP-N-acetyl-alpha-D-glucosamine(2-)  (intracellular)
   Genes: MetaCyc_GHWO_1907_MONOMER

167. MNXR62269_i, EC 2.7.8.-
   UDP-N-acetylmuramoyl-L-alanyl-D-glutamyl-6-carboxy-L-lysyl-D-alanyl-D-alanine + trans,octacis-decaprenyl phosphate ⇌ N-acetylmuramoyl-pentapeptide-diphospho-decaprenol + UMP(2-)  (intracellular)
   Genes: MetaCyc_GHWO_1897_MONOMER

168. MNXR36198_i, EC 2.7.8.13
   UDP-N-acetylmuramoyl-L-alanyl-gamma-D-glutamyl-L-lysyl-D-alanyl-D-alanine(3-) + ditrans,octacis-undecaprenyl phosphate ⇌ undecaprenyldiphosphonato-N-acetylmuramoyl-L-alanyl-D-gamma-glutamyl-L-lysyl-D-alanyl-D-alanine + UMP(2-)  (intracellular)
   Genes: MetaCyc_GHWO_1897_MONOMER

169. RXN-14025
   UMP(2-) + H2O ⇌ uridine + phosphate  (intracellular)

170. MNXR6175_i, EC 3.2.2.3
   H2O + uridine ⇌ uracil + aldehydo-D-ribose  (intracellular)

171. MNXR24255_i
   beta-D-ribose ⇌ aldehydo-D-ribose  (intracellular)

172. MNXR20082_i, EC 3.2.2.7
   H2O + adenosine ⇌ adenine + aldehydo-D-ribose  (intracellular)

173. MNXR5507_i, EC 3.2.2.-
   H2O + cytidine ⇌ aldehydo-D-ribose + cytosine  (intracellular)

174. MNXR24120_i, EC 2.4.99.17
   2 H(+) + an epoxyqueuosine34 in tRNA + adenine + L-methionine zwitterion ⇌ a 7-aminomethyl-7-deazaguanosine34 in tRNA + S-adenosyl-L-methionine  (intracellular)
   Genes: MetaCyc_GHWO_1255_MONOMER

175. MNXR63854_i, EC 2.4.2.29
   7-ammoniomethyl-7-deazaguanine + a guanine34 in tRNA ⇌ a 7-aminomethyl-7-deazaguanosine34 in tRNA + guanine  (intracellular)
   Genes: MetaCyc_GHWO_229_MONOMER

176. MNXR62085_i, EC 2.4.2.29
   H(+) + queuine + a guanine34 in tRNA ⇌ guanine + queuosine at position 34 of a tRNA  (intracellular)
   Genes: MetaCyc_GHWO_229_MONOMER

177. MNXR49556_i
   an epoxyqueuosine34 in tRNA ⇌ queuosine at position 34 of a tRNA  (intracellular)

178. S-adenosyl-L-methionine:fluoride adenosyltransferase, EC 2.5.1.63
   5'-deoxy-5'-fluoroadenosine + L-methionine zwitterion ⇌ S-adenosyl-L-methionine + fluoride  (intracellular)

179. S-adenosyl-L-methionine:tRNA 5-methylaminomethyl-2-thiouridine methyltransferase, EC 2.1.1.61
   H(+) + S-adenosyl-L-homocysteine + tRNA containing 5-methylaminomethyl-2-thiouridylate ⇌ S-adenosyl-L-methionine + a tRNA containing 5-aminomethyl-2-thiouridine  (intracellular)
   Genes: MetaCyc_GHWO_483_MONOMER or MetaCyc_GHWO_484_MONOMER

180. MNXR61481_i, EC 2.1.1.113
   H(+) + S-adenosyl-L-homocysteine + a DNA-N4-methylcytosine ⇌ DNA-Cytosines + S-adenosyl-L-methionine  (intracellular)
   Genes: MetaCyc_GHWO_1194_MONOMER

181. MNXR49698_i, EC 2.1.1.-
   S-adenosyl-L-homocysteine + a methylated methyl acceptor ⇌ S-adenosyl-L-methionine + a demethylated methyl acceptor  (intracellular)

182. MNXR24845_i, EC 2.1.1.33
   S-adenosyl-L-homocysteine + N7-methylguanine46 in tRNA ⇌ guanine46 in tRNA + S-adenosyl-L-methionine  (intracellular)
   Genes: MetaCyc_GHWO_999_MONOMER or MetaCyc_GHWO_1974_MONOMER

183. MNXR6043_i, EC 2.1.1.107
   S-adenosyl-L-homocysteine + precorrin-2(7-) ⇌ S-adenosyl-L-methionine + precorrin-1(8-)  (intracellular)
   Genes: MetaCyc_GHWO_364_MONOMER

184. S-adenosyl-L-methionine:uroporphyrinogen-III C-methyltransferase, EC 2.1.1.107
   H(+) + S-adenosyl-L-homocysteine + precorrin-1(8-) ⇌ S-adenosyl-L-methionine + uroporphyrinogen III(8-)  (intracellular)
   Genes: MetaCyc_GHWO_364_MONOMER

185. MNXR5286_i, EC 2.1.1.107
   H(+) + 2 S-adenosyl-L-homocysteine + precorrin-2(7-) ⇌ 2 S-adenosyl-L-methionine + uroporphyrinogen III(8-)  (intracellular)
   Genes: MetaCyc_GHWO_364_MONOMER

186. MNXR24277_i
   S-adenosyl-L-homocysteine + a methylated ribosomal protein L11 ⇌ S-adenosyl-L-methionine + a non-methylated ribosomal protein L11  (intracellular)
   Genes: MetaCyc_GHWO_450_MONOMER

187. MNXR710_i, EC 2.1.1.163
   H(+) + S-adenosyl-L-homocysteine + menaquinol-8 ⇌ S-adenosyl-L-methionine + 2-demethylmenaquinol-8  (intracellular)
   Genes: MetaCyc_GHWO_363_MONOMER or MetaCyc_GHWO_423_MONOMER

188. MNXR23702_i, EC 2.1.1.163
   H(+) + menaquinol-9 + S-adenosyl-L-homocysteine ⇌ S-adenosyl-L-methionine + demethylmenaquinol-9  (intracellular)
   Genes: MetaCyc_GHWO_363_MONOMER

189. MNXR62389_i, EC 2.1.1.197
   S-adenosyl-L-homocysteine + malonyl-CoA methyl ester ⇌ S-adenosyl-L-methionine + malonyl-CoA  (intracellular)

190. MNXR62017_i, EC 2.3.1.39
   H(+) + holo-[acyl-carrier protein] + malonyl-CoA ⇌ CoA + a malonyl-[acp]  (intracellular)
   Genes: MetaCyc_GHWO_1584_MONOMER

191. MNXR37790_i
   a 3-oxo-petroslinoyl-[acp] + CO(2) + holo-[acyl-carrier protein] ⇌ a Δ4-hexadecenoyl-[acp] + a malonyl-[acp]  (intracellular)

192. MNXR36778_i, EC 2.3.1.179
   a 3-oxo-cis-vaccenoyl-[acp] + CO(2) + holo-[acyl-carrier protein] ⇌ a palmitoleoyl-[acp] + a malonyl-[acp]  (intracellular)

193. MNXR37888_i, EC 3.1.2.14
   H2O + a palmitoleoyl-[acp] ⇌ H(+) + holo-[acyl-carrier protein] + palmitoleate  (intracellular)

194. MNXR37887_i, EC 3.1.2.14
   H2O + a palmitoyl-[acp] ⇌ H(+) + palmitate + holo-[acyl-carrier protein]  (intracellular)

195. MNXR63775_i, EC 3.1.2.14
   H2O + a stearoyl-[acp] ⇌ H(+) + stearate + holo-[acyl-carrier protein]  (intracellular)

196. MNXR37890_i, EC 3.1.2.14
   H(+) + cis-vaccenate + holo-[acyl-carrier protein] ⇌ a cis-vaccenoyl-[acp] + H2O  (intracellular)

197. MNXR23894_i
   H(+) + a cis-vaccen-2-enoyl-[acp] + NADPH ⇌ a cis-vaccenoyl-[acp] + NADP(+)  (intracellular)

198. MNXR24664_i
   dioxygen + NADPH + 14-oxolanosterol ⇌ 4,4-dimethyl-5alpha-cholesta-8,14,24-trien-3beta-ol + H2O + formate + NADP(+)  (intracellular)

199. MNXR24631_i
   H2O + formate + NADP(+) + 4,4-dimethyl-5-α-cholesta-8,14-dien-3-β-ol ⇌ 4,4-dimethyl-14α-formyl-5α-cholesta-8-en-3β-ol + dioxygen + NADPH  (intracellular)

200. MNXR24630_i
   H(+) + 4,4-dimethyl-14α-hydroxymethyl-5α-cholesta-8-en-3β-ol + dioxygen + NADPH ⇌ 4,4-dimethyl-14α-formyl-5α-cholesta-8-en-3β-ol + 2 H2O + NADP(+)  (intracellular)

201. MNXR5779_i
   2 H2O + NADP(+) + 14-oxolanosterol ⇌ H(+) + dioxygen + NADPH + 14-hydroxylanosterol  (intracellular)

202. MNXR64137_i
   H2O + NADP(+) + 14-hydroxylanosterol ⇌ H(+) + dioxygen + NADPH + lanosterol  (intracellular)

203. MNXR64112_i, EC 1.3.1.72
   H(+) + NADPH + lanosterol ⇌ 24,25-dihydrolanosterol + NADP(+)  (intracellular)

204. MNXR24629_i
   H(+) + dioxygen + 24,25-dihydrolanosterol + NADPH ⇌ 4,4-dimethyl-14α-hydroxymethyl-5α-cholesta-8-en-3β-ol + H2O + NADP(+)  (intracellular)

205. MNXR3146_i, EC 1.1.1.86
   H(+) + (S)-2-hydroxy-2-ethyl-3-oxobutanoate + NADPH ⇌ (2R,3R)-2,3-dihydroxy-3-methylpentanoate + NADP(+)  (intracellular)
   Genes: MetaCyc_GHWO_236_MONOMER

206. MNXR10062_i, EC 1.1.1.270
   H(+) + NADPH + 5α-cholesta-8-en-3-one ⇌ 5alpha-cholest-8-en-3beta-ol + NADP(+)  (intracellular)

207. MNXR64136_i, EC 1.1.1.170
   CO(2) + NADPH + 5α-cholesta-8-en-3-one ⇌ 4α-carboxy-5α-cholesta-8-en-3β-ol + NADP(+)  (intracellular)

208. MNXR64135_i
   4α-formyl-5α-cholesta-8-en-3β-ol + dioxygen + NADPH ⇌ 4α-carboxy-5α-cholesta-8-en-3β-ol + H2O + NADP(+)  (intracellular)
   Genes: MetaCyc_GHWO_1741_MONOMER

209. MNXR64134_i
   H(+) + 4α-hydroxymethyl-5α-cholesta-8-en-3β-ol + dioxygen + NADPH ⇌ 4α-formyl-5α-cholesta-8-en-3β-ol + 2 H2O + NADP(+)  (intracellular)
   Genes: MetaCyc_GHWO_1741_MONOMER

210. MNXR64133_i
   H(+) + dioxygen + 4alpha-methylcholest-8-en-3beta-ol + NADPH ⇌ 4α-hydroxymethyl-5α-cholesta-8-en-3β-ol + H2O + NADP(+)  (intracellular)
   Genes: MetaCyc_GHWO_1741_MONOMER

211. MNXR24658_i, EC 1.1.1.270
   H(+) + 4α-methyl-5α-cholesta-8-en-3-one + NADPH ⇌ 4alpha-methylcholest-8-en-3beta-ol + NADP(+)  (intracellular)

212. MNXR64129_i, EC 1.1.1.170
   4α-carboxy-4β-methyl-5α-cholesta-8-en-3β-ol + NADP(+) ⇌ 4α-methyl-5α-cholesta-8-en-3-one + CO(2) + NADPH  (intracellular)

213. MNXR61836_i, EC 2.3.1.37
   H(+) + glycine + succinyl-CoA ⇌ CoA + CO(2) + 5-aminolevulinate  (intracellular)
   Genes: MetaCyc_GHWO_253_MONOMER

214. MNXR61463_i, EC 1.2.4.4
   H(+) + 3-methyl-2-oxobutanoate + an [apo BCAA dehydrogenase E2 protein] N6-lipoyl-L-lysine ⇌ an [apo BCAA dehydrogenase E2 protein] N6-S-[2-methylpropanoyl]dihydrolipoyl-L-lysine + CO(2)  (intracellular)

215. MNXR19382_i, EC 2.3.1.168
   isobutyryl-CoA + an [apo BCAA dehydrogenase E2 protein] N6-dihydrolipoyl-L-lysine ⇌ an [apo BCAA dehydrogenase E2 protein] N6-S-[2-methylpropanoyl]dihydrolipoyl-L-lysine + CoA  (intracellular)

216. 3-methyl-2-oxobutanoate:NAD+ oxidoreductase (CoA-mehtylpropanoylating), EC 1.2.1.25
   CoA + 3-methyl-2-oxobutanoate + NAD(+) ⇌ NADH(2-) + CO(2) + isobutyryl-CoA  (intracellular)

217. MNXR19607_i, EC 1.2.4.2
   2 H(+) + a [2-oxoglutarate dehydrogenase E2 protein] N6-lipoyl-L-lysine + 2-oxoglutarate ⇌ a [2-oxoglutarate dehydrogenase E2 protein] N6-S-succinyldihydrolipoyl-L-lysine + CO(2)  (intracellular)

218. MNXR63852_i, EC 2.3.1.61
   H(+) + a [2-oxoglutarate dehydrogenase E2 protein] N6-dihydrolipoyl-L-lysine + succinyl-CoA ⇌ CoA + a [2-oxoglutarate dehydrogenase E2 protein] N6-S-succinyldihydrolipoyl-L-lysine  (intracellular)

219. MNXR61625_i
   CoA + 2-oxoglutarate + NAD(+) ⇌ NADH(2-) + CO(2) + succinyl-CoA  (intracellular)
   Genes: MetaCyc_GHWO_1472_MONOMER

220. MNXR64155_i, EC 2.8.3.5
   acetoacetate + succinyl-CoA ⇌ succinate(2-) + acetoacetyl-CoA  (intracellular)

221. MNXR61623_i, EC 2.8.3.9
   acetoacetate + butanoyl-CoA ⇌ butyrate + acetoacetyl-CoA  (intracellular)

222. R02508, EC 2.5.1.48
   H(+) + succinate(2-) + cystathionine ⇌ L-cysteine zwitterion + O-succinyl-L-homoserinate(1-)  (intracellular)
   Genes: ABU_RS08620 [Abu_1724]

223. MNXR21031_i
   (5-hydroxyindol-3-yl)acetaldehyde + L-cysteine zwitterion ⇌ 5-hydroxyindole thiazolidine carboxylate + H2O  (intracellular)

224. MNXR24160_i, EC 2.8.1.7
   L-cysteine zwitterion + an L-cysteine desulfurase ⇌ L-alanine zwitterion + an [L-cysteine desulfurase]-S-sulfanyl-L-cysteine  (intracellular)
   Genes: MetaCyc_GHWO_1492_MONOMER or MetaCyc_GHWO_606_MONOMER or MetaCyc_GHWO_610_MONOMER or MetaCyc_GHWO_2176_MONOMER

225. MNXR49618_i
   an L-cysteine desulfurase + S-sulfanyl-[acceptor] ⇌ an [L-cysteine desulfurase]-S-sulfanyl-L-cysteine + a sulfur acceptor  (intracellular)
   Genes: MetaCyc_GHWO_1492_MONOMER or MetaCyc_GHWO_606_MONOMER or MetaCyc_GHWO_610_MONOMER or MetaCyc_GHWO_2176_MONOMER

226. MNXR22265_i
   AMP + an L-cysteine desulfurase + a thiocarboxy-adenylated-[ThiS-Protein] ⇌ an [L-cysteine desulfurase]-S-sulfanyl-L-cysteine + a carboxy-adenylated-[ThiS sulfur-carrier protein]  (intracellular)

227. MNXR22178_i, EC 2.8.1.11
   a carboxy-adenylated small subunit of molybdopterin synthase + an [L-cysteine desulfurase]-S-sulfanyl-L-cysteine ⇌ a thiocarboxylated small subunit of molybdopterin synthase + AMP + an L-cysteine desulfurase  (intracellular)

228. MNXR63500_i, EC 2.8.1.12
   2 a small subunit of molybdopterin synthase + molybdopterin(3-) ⇌ 2 a thiocarboxylated small subunit of molybdopterin synthase + precursor Z + H2O  (intracellular)

229. MNXR9544_i, EC 4.1.99.18
   diphosphate(3-) + precursor Z ⇌ GTP  (intracellular)
   Genes: MetaCyc_GHWO_368_MONOMER

230. MNXR24016_i
   a ThiI sulfur-carrier protein + AMP + a thiocarboxy-adenylated-[ThiS-Protein] ⇌ a [ThiI sulfur-carrier protein]-S-sulfanylcysteine + a carboxy-adenylated-[ThiS sulfur-carrier protein]  (intracellular)

231. MNXR49832_i, EC 2.8.1.7
   L-cysteine zwitterion + a [ThiI sulfur-carrier protein]-L-cysteine ⇌ a [ThiI sulfur-carrier protein]-S-sulfanylcysteine + L-alanine zwitterion  (intracellular)
   Genes: MetaCyc_GHWO_1492_MONOMER or MetaCyc_GHWO_606_MONOMER or MetaCyc_GHWO_610_MONOMER or MetaCyc_GHWO_2176_MONOMER

232. MNXR62633_i, EC 2.8.1.7
   H(+) + L-cysteine zwitterion + a sulfur acceptor ⇌ L-alanine zwitterion + S-sulfanyl-[acceptor]  (intracellular)
   Genes: MetaCyc_GHWO_1492_MONOMER or MetaCyc_GHWO_606_MONOMER or MetaCyc_GHWO_610_MONOMER or MetaCyc_GHWO_2176_MONOMER

233. MNXR49860_i, EC 2.8.1.-
   H(+) + S-adenosyl-L-homocysteine + 5'-deoxyadenosine + L-methionine zwitterion + an unsulfurated sulfur acceptor + 2-methylthio-N-6-isopentyl adenosine-37 tRNA ⇌ 2 S-adenosyl-L-methionine + N-6-isopentyl adenosine-37 tRNA + S-sulfanyl-[acceptor]  (intracellular)
   Genes: MetaCyc_GHWO_247_MONOMER

234. MNXR49040_i, EC 2.8.1.6
   H(+) + biotin + 2 5'-deoxyadenosine + 2 L-methionine zwitterion + an unsulfurated sulfur acceptor ⇌ dethiobiotin(1-) + 2 S-adenosyl-L-methionine + S-sulfanyl-[acceptor]  (intracellular)
   Genes: MetaCyc_GHWO_2235_MONOMER

235. MNXR23690_i, EC 2.1.1.163
   H(+) + menaquinone-7 + S-adenosyl-L-homocysteine ⇌ demethylmenaquinone-7 + S-adenosyl-L-methionine  (intracellular)
   Genes: MetaCyc_GHWO_363_MONOMER

236. MNXR57577_i, EC 4.1.99.17
   3 H(+) + 5'-deoxyadenosine + formate + L-methionine zwitterion + 4-amino-2-methyl-5-phosphonatomethylpyrimidine(2-) + carbon monoxide ⇌ S-adenosyl-L-methionine + 5-amino-1-(5-phosphonato-D-ribosyl)imidazol-3-ium  (intracellular)
   Genes: MetaCyc_GHWO_124_MONOMER

237. MNXR64212_i, EC 2.1.1.35
   H(+) + S-adenosyl-L-homocysteine + a tRNA containing 5-methyluridine54 ⇌ S-adenosyl-L-methionine + a tRNA uridine54  (intracellular)
   Genes: MetaCyc_GHWO_2205_MONOMER

238. RXN-13826
   precorrin-7: C44H52N4O14 + S-adenosyl-L-methionine ⇌ precorrin-8X(7-) + S-adenosyl-L-homocysteine + 2 H(+)  (intracellular)

239. RXN-13824
   precorrin-6B + S-adenosyl-L-methionine ⇌ precorrin-7: C44H52N4O14 + S-adenosyl-L-homocysteine + CO(2) + 3 H(+)  (intracellular)

240. MNXR32316_i, EC 2.1.1.152
   H(+) + S-adenosyl-L-homocysteine + acetate + precorrin-6A ⇌ precorrin-5(8-) + S-adenosyl-L-methionine + H2O  (intracellular)
   Genes: MetaCyc_GHWO_364_MONOMER

241. MNXR36765_i, EC 2.1.1.131
   2 H(+) + precorrin-4(8-) + S-adenosyl-L-homocysteine ⇌ S-adenosyl-L-methionine + precorrin-3B  (intracellular)

242. MNXR37261_i, EC 1.14.13.83
   H2O + NAD(+) + precorrin-3B ⇌ H(+) + NADH(2-) + precorrin-3A(7-) + dioxygen  (intracellular)
   Genes: MetaCyc_GHWO_2011_MONOMER

243. MNXR22349_i
   NADH(2-) + H2O ⇌ (6R)-6beta-hydroxy-1,4,5,6-tetrahydronicotinamide adenine dinucleotide  (intracellular)

244. MNXR21503_i
   H(+) + NADH(2-) + 3-dehydrocholate ⇌ isocholate + NAD(+)  (intracellular)

245. mannitol:NAD+ 1-oxidoreductase, EC 1.1.1.255
   H(+) + NADH(2-) + D-mannopyranose ⇌ D-mannitol + NAD(+)  (intracellular)
   Genes: MetaCyc_GHWO_781_MONOMER

246. MNXR23444_i, EC 1.14.99.40
   H(+) + NADH(2-) + FMNH2 + dioxygen ⇌ 5,6-dimethylbenzimidazole + D-erythrose 4-phosphate(2-) + unknown + NAD(+)  (intracellular)

247. MNXR37190_i, EC 1.1.1.17
   H(+) + NADH(2-) + beta-D-fructofuranose 6-phosphate(2-) ⇌ NAD(+) + D-mannitol 1-phosphate  (intracellular)
   Genes: MetaCyc_GHWO_1391_MONOMER

248. MNXR23948_i, EC 1.3.1.9
   H(+) + NADH(2-) + a crotonyl-[acp] ⇌ a butyryl-[acp] + NAD(+)  (intracellular)
   Genes: MetaCyc_GHWO_2133_MONOMER

249. MNXR63792_i, EC 2.3.1.41
   H(+) + a butyryl-[acp] + malonyl-CoA ⇌ CoA + CO(2) + a 3-oxo-hexanoyl-[acp]  (intracellular)
   Genes: MetaCyc_GHWO_294_MONOMER or MetaCyc_GHWO_2054_MONOMER

250. MNXR23864_i, EC 1.1.1.100
   H(+) + NADPH + a 3-oxo-hexanoyl-[acp] ⇌ an (R)-3-hydroxyhexanoyl-[acp] + NADP(+)  (intracellular)
   Genes: MetaCyc_GHWO_2056_MONOMER

251. MNXR23865_i, EC 4.2.1.59
   H2O + a trans hex-2-enoyl-[acp] ⇌ an (R)-3-hydroxyhexanoyl-[acp]  (intracellular)

252. MNXR64128_i
   4α-formyl-4β-methyl-5α-cholesta-8-en-3β-ol + dioxygen + NADPH ⇌ 4α-carboxy-4β-methyl-5α-cholesta-8-en-3β-ol + H2O + NADP(+)  (intracellular)
   Genes: MetaCyc_GHWO_1741_MONOMER

253. MNXR20967_i, EC 1.3.1.10
   H(+) + a trans-Δ3-cis-Δ7-tetradecenoyl-[acp] + NADPH ⇌ a cis-Δ7-tetradecenoyl-[acp] + NADP(+)  (intracellular)

254. MNXR37316_i, EC 2.3.1.41
   a 3-oxo-cis-Δ9-hexadecenoyl-[acp] + CO(2) + holo-[acyl-carrier protein] ⇌ a cis-Δ7-tetradecenoyl-[acp] + a malonyl-[acp]  (intracellular)
   Genes: MetaCyc_GHWO_294_MONOMER or MetaCyc_GHWO_2054_MONOMER

255. MNXR37884_i, EC 2.3.1.41
   CO(2) + a 3-oxo-myristoyl-[acp] + holo-[acyl-carrier protein] ⇌ a dodecanoyl-[acp] + a malonyl-[acp]  (intracellular)
   Genes: MetaCyc_GHWO_294_MONOMER or MetaCyc_GHWO_2054_MONOMER

256. MNXR37881_i, EC 2.3.1.41
   CO(2) + a 3-oxo-octanoyl-[acp] + holo-[acyl-carrier protein] ⇌ a malonyl-[acp] + a hexanoyl-[acp]  (intracellular)
   Genes: MetaCyc_GHWO_294_MONOMER or MetaCyc_GHWO_2054_MONOMER

257. MNXR24531_i, EC 2.3.1.41
   CoA + CO(2) + a 3-oxo-behenoyl-[acp] ⇌ icosanoyl-CoA(4-) + a malonyl-[acp]  (intracellular)
   Genes: MetaCyc_GHWO_294_MONOMER or MetaCyc_GHWO_2054_MONOMER

258. MNXR37882_i, EC 2.3.1.41
   CO(2) + a 3-oxo-decanoyl-[acp] + holo-[acyl-carrier protein] ⇌ an octanoyl-[acp] + a malonyl-[acp]  (intracellular)
   Genes: MetaCyc_GHWO_294_MONOMER or MetaCyc_GHWO_2054_MONOMER

259. MNXR23950_i, EC 1.3.1.9
   H(+) + NADH(2-) + a trans oct-2-enoyl-[acp] ⇌ an octanoyl-[acp] + NAD(+)  (intracellular)
   Genes: MetaCyc_GHWO_2133_MONOMER

260. MNXR63794_i, EC 2.3.1.41
   H(+) + an octanoyl-[acp] + malonyl-CoA ⇌ CoA + CO(2) + a 3-oxo-decanoyl-[acp]  (intracellular)
   Genes: MetaCyc_GHWO_294_MONOMER or MetaCyc_GHWO_2054_MONOMER

261. MNXR23871_i, EC 1.1.1.100
   H(+) + NADPH + a 3-oxo-decanoyl-[acp] ⇌ NADP(+) + an (R)-3-hydroxydecanoyl-[acp]  (intracellular)

262. MNXR20342_i, EC 4.2.1.59
   H2O + a trans-Δ2-decenoyl-[acp] ⇌ an (R)-3-hydroxydecanoyl-[acp]  (intracellular)

263. MNXR64119_i
   H(+) + 4α-hydroxymethyl-4β-methyl-5α-cholesta-8-en-3β-ol + dioxygen + NADPH ⇌ 4α-formyl-4β-methyl-5α-cholesta-8-en-3β-ol + 2 H2O + NADP(+)  (intracellular)
   Genes: MetaCyc_GHWO_1741_MONOMER

264. MNXR64118_i
   H(+) + dioxygen + 4,4-dimethyl-5α-cholesta-8-en-3-β-ol + NADPH ⇌ 4α-hydroxymethyl-4β-methyl-5α-cholesta-8-en-3β-ol + H2O + NADP(+)  (intracellular)
   Genes: MetaCyc_GHWO_1741_MONOMER

265. MNXR20971_i, EC 1.3.1.10
   H(+) + a trans-Δ3-cis-Δ9-hexadecenoyl-[acp] + NADPH ⇌ NADP(+) + a palmitoleoyl-[acp]  (intracellular)

266. MNXR10061_i, EC 1.3.1.70
   H(+) + NADPH + 4,4-dimethyl-5-α-cholesta-8,14-dien-3-β-ol ⇌ NADP(+) + 4,4-dimethyl-5α-cholesta-8-en-3-β-ol  (intracellular)

267. MNXR20331_i, EC 1.3.1.10
   H(+) + a trans-2-enoyl-[acyl-carrier protein] + NADPH ⇌ NADP(+) + a 2,3,4-saturated fatty acyl-[acp]  (intracellular)

268. MNXR20330_i, EC 1.3.1.9
   H(+) + NADH(2-) + a trans-2-enoyl-[acyl-carrier protein] ⇌ a 2,3,4-saturated fatty acyl-[acp] + NAD(+)  (intracellular)
   Genes: MetaCyc_GHWO_2133_MONOMER

269. MNXR63931_i, EC 2.3.1.51
   a 1,2-diacylglycerol-3-phosphate + holo-[acyl-carrier protein] ⇌ 1-acyl-sn-glycerol 3-phosphate + a 2,3,4-saturated fatty acyl-[acp]  (intracellular)
   Genes: MetaCyc_GHWO_2123_MONOMER

270. acyl-ACP:1-acyl-sn-glycerol-3-phosphate 2-O-acyltransferase, EC 2.3.1.51
   a 1,2-diacylglycerol-3-phosphate + holo-[acyl-carrier protein] ⇌ 1-acyl-sn-glycerol 3-phosphate + acyl-[acyl-carrier protein]  (intracellular)
   Genes: MetaCyc_GHWO_192_MONOMER or MetaCyc_GHWO_2123_MONOMER

271. acyl-ACP:sn-glycerol-3-phosphate 1-O-acyltransferase, EC 2.3.1.15
   sn-glycerol 3-phosphate(2-) + acyl-[acyl-carrier protein] ⇌ 1-acyl-sn-glycerol 3-phosphate + holo-[acyl-carrier protein]  (intracellular)
   Genes: MetaCyc_GHWO_293_MONOMER or MetaCyc_GHWO_2032_MONOMER

272. MNXR37479_i
   intracellular S0 + holo-[acyl-carrier protein] ⇌ a perthiol + intracellular S0  (intracellular)

273. MNXR37480_i
   a DsrEFH complex + a perthiol ⇌ [DsrEFH complex] persulfide + holo-[acyl-carrier protein]  (intracellular)

274. MNXR21810_i
   a DsrEFH complex + [DsrC] persulfide ⇌ [DsrEFH complex] persulfide + a DsrC sulfur carrier protein  (intracellular)

275. MNXR21792_i
   a DsrC protein with an intramolecular disulfide bond ⇌ a DsrC sulfur carrier protein  (intracellular)

276. MNXR38007_i, EC 2.3.1.51
   1-palmitoyl-sn-glycerol 3-phosphate + a palmitoyl-[acp] ⇌ dipalmitoyl phosphatidate + holo-[acyl-carrier protein]  (intracellular)
   Genes: MetaCyc_GHWO_2123_MONOMER

277. MNXR37883_i, EC 2.3.1.41
   CO(2) + a 3-oxo-dodecanoyl-[acp] + holo-[acyl-carrier protein] ⇌ a decanoyl-[acp] + a malonyl-[acp]  (intracellular)
   Genes: MetaCyc_GHWO_294_MONOMER or MetaCyc_GHWO_2054_MONOMER

278. MNXR23951_i, EC 1.3.1.9
   H(+) + NADH(2-) + a trans-Δ2-decenoyl-[acp] ⇌ a decanoyl-[acp] + NAD(+)  (intracellular)
   Genes: MetaCyc_GHWO_2133_MONOMER

279. MNXR63795_i, EC 2.3.1.41
   H(+) + a decanoyl-[acp] + malonyl-CoA ⇌ CoA + CO(2) + a 3-oxo-dodecanoyl-[acp]  (intracellular)
   Genes: MetaCyc_GHWO_294_MONOMER or MetaCyc_GHWO_2054_MONOMER

280. MNXR23874_i, EC 1.1.1.100
   H(+) + NADPH + a 3-oxo-dodecanoyl-[acp] ⇌ a (R)-3-hydroxydodecanoyl-[acp] + NADP(+)  (intracellular)

281. MNXR23875_i, EC 4.2.1.59
   H2O + a trans dodec-2-enoyl-[acp] ⇌ a (R)-3-hydroxydodecanoyl-[acp]  (intracellular)

282. MNXR24132_i, EC 1.3.1.10
   H(+) + a trans-Δ3-cis-Δ5-dodecenoyl-[acp] + NADPH ⇌ a cis-Δ5-dodecenoyl-[acp] + NADP(+)  (intracellular)

283. MNXR37315_i, EC 2.3.1.41
   a 3-oxo-cis-Δ7-tetradecenoyl-[acp] + CO(2) + holo-[acyl-carrier protein] ⇌ a cis-Δ5-dodecenoyl-[acp] + a malonyl-[acp]  (intracellular)
   Genes: MetaCyc_GHWO_294_MONOMER or MetaCyc_GHWO_2054_MONOMER

284. MNXR64018_i, EC 2.3.1.41
   a cis-delta19-C38:1-[acp] + a malonyl-[acp] ⇌ a cis-delta21-3-oxo-C40:1-[acp] + CO(2) + holo-[acyl-carrier protein]  (intracellular)
   Genes: MetaCyc_GHWO_294_MONOMER or MetaCyc_GHWO_2054_MONOMER

285. MNXR64043_i, EC 1.1.1.100
   H(+) + a cis-delta21-3-oxo-C40:1-[acp] + NADPH ⇌ a cis-delta21-3-hydroxyC40:1-[acp] + NADP(+)  (intracellular)

286. protein-dithiol:NADP+ oxidoreductase, EC 1.8.1.8
   H(+) + [protein]-disulfide + NADPH ⇌ [protein]-dithiol + NADP(+)  (intracellular)
   Genes: MetaCyc_GHWO_456_MONOMER or MetaCyc_GHWO_1878_MONOMER or MetaCyc_GHWO_2089_MONOMER or MetaCyc_GHWO_2185_MONOMER

287. MNXR3338_i, EC 1.14.21.6, 1.3.3.2
   2 H2O + NADP(+) + 7-dehydrodesmosterol ⇌ H(+) + dioxygen + NADPH + 5alpha-cholesta-7,24-dien-3beta-ol  (intracellular)
   Genes: MetaCyc_GHWO_1741_MONOMER

288. MNXR22215_i
   2 Fe(2+) + 2 dioxygen ⇌ 2 Fe(3+) + 2 superoxide  (intracellular)

289. MNXR62621_i
   H(+) + Fe(2+) + hydrogen peroxide ⇌ Fe(3+) + H2O + hydroxyl  (intracellular)

290. MNXR62372_i
   H(+) + 8-oxo-dGTP ⇌ dGTP(3-) + hydroxyl  (intracellular)

291. MNXR62371_i
   H(+) + 8-oxo-GTP ⇌ GTP + hydroxyl  (intracellular)

292. MNXR24366_i
   H2O + dGTP(3-) + an oxidized flavodoxin ⇌ a reduced flavodoxin + GTP  (intracellular)

293. RXN-13837
   7-oxoheptanoyl-[acyl-carrier-protein]: + an oxidized flavodoxin + H2O ⇌ a pimelyl-[acp] + a reduced flavodoxin + H(+)  (intracellular)

294. RXN-13834
   acyl-[acyl-carrier protein] + 2 a reduced flavodoxin + 3 dioxygen ⇌ a pimelyl-[acp] + an n-alkanal + 2 an oxidized flavodoxin + 3 H2O + H(+)  (intracellular)

295. RXN-13991
   a 7,8-dihydroxy-long-chain acyl-[acp]: + dioxygen + a reduced flavodoxin ⇌ 7-oxoheptanoyl-[acyl-carrier-protein]: + an n-alkanal + 2 H2O + an oxidized flavodoxin  (intracellular)

296. RXN-13836
   a 7-hydroxy-long-chain acyl-[acp]: + a reduced flavodoxin + dioxygen ⇌ a 7,8-dihydroxy-long-chain acyl-[acp]: + an oxidized flavodoxin + H2O  (intracellular)

297. RXN-13835
   acyl-[acyl-carrier protein] + a reduced flavodoxin + dioxygen ⇌ a 7-hydroxy-long-chain acyl-[acp]: + an oxidized flavodoxin + H2O  (intracellular)

298. MNXR24363_i
   H2O + dCTP(3-) + an oxidized flavodoxin ⇌ a reduced flavodoxin + CTP(3-)  (intracellular)

299. MNXR24364_i
   H2O + an oxidized flavodoxin + dUTP(3-) ⇌ UTP (3-) + a reduced flavodoxin  (intracellular)

300. MNXR24365_i
   H2O + dATP + an oxidized flavodoxin ⇌ ATP + a reduced flavodoxin  (intracellular)

301. MNXR24870_i, EC 2.7.7.59
   diphosphate(3-) + a uridylylated PII protein ⇌ a PII protein + UTP (3-)  (intracellular)
   Genes: MetaCyc_GHWO_194_MONOMER

302. MNXR24844_i, EC 2.7.7.72
   ATP + a tRNA precursor + 2 CTP(3-) ⇌ 3 diphosphate(3-) + a tRNA containing a 3' CCA end  (intracellular)
   Genes: MetaCyc_GHWO_389_MONOMER

303. MNXR62670_i, EC 6.2.1.3
   2 H(+) + 3-oxocholest-4-en-26-oate + CoA + ATP ⇌ diphosphate(3-) + AMP + 3-oxocholest-4-en-26-oyl-CoA  (intracellular)
   Genes: MetaCyc_GHWO_1923_MONOMER

304. MNXR62726_i, EC 6.2.1.3
   diphosphate(3-) + AMP + eicosapentaenoyl-CoA ⇌ CoA + all-cis-5,8,11,14,17-icosapentaenoate + ATP  (intracellular)
   Genes: MetaCyc_GHWO_1923_MONOMER

305. MNXR21418_i, EC 2.7.7.80
   a carboxy-adenylated small subunit of molybdopterin synthase + diphosphate(3-) ⇌ a small subunit of molybdopterin synthase + ATP  (intracellular)
   Genes: MetaCyc_GHWO_616_MONOMER

306. MNXR1994_i, EC 6.2.1.3
   caprate + CoA + ATP ⇌ diphosphate(3-) + AMP + decanoyl-CoA  (intracellular)

307. MNXR2041_i, EC 6.2.1.2, 6.2.1.3
   diphosphate(3-) + AMP + octanoyl-CoA(4-) ⇌ CoA + ATP + octanoate  (intracellular)

308. RXN66-480
   phytenate: C20H37O2 + ATP + CoA ⇌ phytenoyl-CoA: C41H68N7O17P3S + AMP + diphosphate(3-)  (intracellular)
   Genes: MetaCyc_GHWO_1923_MONOMER

309. RXN66-484
   pristanate + CoA + ATP ⇌ pristanoyl-CoA + diphosphate(3-) + AMP  (intracellular)

310. MNXR55353_i, EC 6.2.1.3
   diphosphate(3-) + (Z)-15-tetracosenoyl-CoA + AMP ⇌ CoA + ATP + nervonate  (intracellular)
   Genes: MetaCyc_GHWO_1923_MONOMER

311. MNXR62071_i, EC 2.7.7.19
   ATP + messenger RNA ⇌ diphosphate(3-) + messenger RNA  (intracellular)
   Genes: MetaCyc_GHWO_389_MONOMER

312. MNXR63196_i, EC 6.3.4.19
   2 H(+) + diphosphate(3-) + AMP + a [tRNAIle2]-2-lysidine34 ⇌ a [tRNAIle2]-cytidine34 + ATP + L-lysinium(1+)  (intracellular)
   Genes: MetaCyc_GHWO_213_MONOMER

313. Deoxynucleoside triphosphate:DNA deoxynucleotidyltransferase, EC 2.7.7.31, 2.7.7.49, 2.7.7.7
   2'-deoxyribonucleoside triphosphate + DNA ⇌ diphosphate(3-) + DNA  (intracellular)
   Genes: MetaCyc_GHWO_2_MONOMER or MetaCyc_GHWO_239_MONOMER or MetaCyc_GHWO_284_MONOMER or MetaCyc_GHWO_496_MONOMER or MetaCyc_GHWO_502_MONOMER or MetaCyc_GHWO_856_MONOMER or MetaCyc_GHWO_1199_MONOMER or MetaCyc_GHWO_1256_MONOMER or MetaCyc_GHWO_1268_MONOMER or MetaCyc_GHWO_1490_MONOMER or MetaCyc_GHWO_2260_MONOMER

314. MNXR36846_i, EC 3.1.11.2
   DNA ⇌ DNA + a nucleoside monophosphate  (intracellular)
   Genes: MetaCyc_GHWO_819_MONOMER

315. MNXR61637_i, EC 3.1.11.6
   H2O + single-stranded DNA ⇌ a single-stranded oligodeoxyribonucleotide + a nucleoside monophosphate  (intracellular)
   Genes: MetaCyc_GHWO_424_MONOMER

316. MNXR38001_i, EC 3.1.13.5
   a tRNA precursor with a 5' extension and a short 3' extension ⇌ a tRNA precursor with a 5' extension + a nucleoside monophosphate  (intracellular)

317. MNXR24308_i, EC 3.1.26.5
   a tRNA precursor with a 5' extension ⇌ a single-stranded RNA + an uncharged tRNA  (intracellular)

318. MNXR19665_i, EC 3.1.26.5
   a tRNA precursor with a 5' extension and a short 3' extension ⇌ a single-stranded RNA + a tRNA precursor with a short 3' extension  (intracellular)